Gut microbiome atlas model msp_1782: Glutathione metabolism
Organism: Prevotella melaninogenica (metagenomic species pangenome msp_1782)
6 reactions.
The model file names no subsystems; reactions are grouped by the subsystem or pathway that their identifiers have in BiGG, VMH, KEGG or MetaCyc, so a group may be only a fragment of its pathway.

1. Glutathione:hydrogen-peroxide oxidoreductase (rxn00205), EC 1.11.1.9
   H2O2 + 2 GSH -> 2 H2O + Oxidized glutathione  (cytosol)

2. glutathione hydralase (periplasmic) (rxn00350), EC 2.3.2.2, 3.4.11.4
   H2O + GSH <-> L-Glutamate + Cys-Gly  (cytosol)

3. membrane alanyl aminopeptidase (rxn00650), EC 3.4.11.2, 3.4.11.1, 3.4.11.23, 3.4.13.3
   H2O + Cys-Gly <-> Glycine + L-Cysteine  (cytosol)

4. S-adenosylmethioninamine:cadaverine 3-aminopropyltransferase (rxn12049), EC 2.5.1.16
   S-Adenosylmethioninamine + Cadaverine -> H+ + 5-Methylthioadenosine + Aminopropylcadaverine  (cytosol)

5. 2'-deoxyribonucleoside-diphosphate:tryparedoxin-disulfide (rxn12053), EC 1.17.4.1
   H2O + 2'-Deoxyribonucleoside diphosphate + Tryparedoxin disulfide -> 2 H+ + Ribonucleoside diphosphate + Tryparedoxin  (cytosol)

6. 2'-deoxyribonucleoside-diphosphate:trypanothione-disulfide (rxn12054), EC 1.17.4.1
   TSH + Ribonucleoside diphosphate -> H2O + TSST + 2'-Deoxyribonucleoside diphosphate  (cytosol)